# Cardiolipin Biosynthesis CL(15:0/15:0/22:0/22:0) (SMP0097766, PW098789)

Organism: Drosophila melanogaster
Category: Metabolite Pathway / Metabolic

## Summary
Cardiolipin (CL) is an important component of the inner mitochondrial membrane where it constitutes about 20% of the total lipid composition. It is essential for the optimal function of numerous enzymes that are involved in mitochondrial energy metabolism (Wikipedia). Cardiolipin biosynthesis occurs mainly in the mitochondria, but there also exists an alternative synthesis route for CDP-diacylglycerol that takes place in the endoplasmic reticulum. This second route may supplement this pathway. All membrane-localized enzymes are coloured dark green in the image. First, dihydroxyacetone phosphate (or glycerone phosphate) from glycolysis is used by the cytosolic enzyme glycerol-3-phosphate dehydrogenase [NAD(+)] to synthesize sn-glycerol 3-phosphate. Second, the mitochondrial outer membrane enzyme glycerol-3-phosphate acyltransferase esterifies an acyl-group to the sn-1 position of sn-glycerol 3-phosphate to form 1-acyl-sn-glycerol 3-phosphate (lysophosphatidic acid or LPA). Third, the enzyme 1-acyl-sn-glycerol-3-phosphate acyltransferase converts LPA into phosphatidic acid (PA or 1,2-diacyl-sn-glycerol 3-phosphate) by esterifying an acyl-group to the sn-2 position of the glycerol backbone. PA is then transferred to the inner mitochondrial membrane to continue cardiolipin synthesis. Fourth, magnesium-dependent phosphatidate cytidylyltransferase catalyzes the conversion of PA into CDP-diacylglycerol. Fifth, CDP-diacylglycerol--glycerol-3-phosphate 3-phosphatidyltransferase synthesizes phosphatidylglycerophosphate (PGP). Sixth, phosphatidylglycerophosphatase and protein-tyrosine phosphatase dephosphorylates PGP to form phosphatidylglycerol (PG). Last, cardiolipin synthase catalyzes the synthesis of cardiolipin by transferring a phosphatidyl group from a second CDP-diacylglycerol to PG. It requires a divalent metal cation cofactor.

## Reactions
1. NADH + Dihydroxyacetone phosphate + Hydrogen Ion => NAD + Glycerol 3-phosphate; enzyme: Glycerol-3-phosphate dehydrogenase [NAD(+)], cytoplasmic (Gpdh)
2. Pentadecanoyl-CoA + Glycerol 3-phosphate => Coenzyme A + LPA(15:0/0:0); enzyme: BcDNA.GH07066 (mino)
3. Pentadecanoyl-CoA + LPA(15:0/0:0) => Coenzyme A + PA(15:0/15:0); enzyme: 1-acyl-sn-glycerol-3-phosphate acyltransferase (Agpat1)
4. Transport: PA(15:0/15:0) [Mitochondrial Outer Membrane] => PA(15:0/15:0) [Mitochondrial Inner Membrane]
5. Cytidine triphosphate + PA(15:0/15:0) => CDP-DG(15:0/15:0) + Pyrophosphate; enzyme: Phosphatidate cytidylyltransferase (CdsA-RA); EC 2.7.7.41
6. CDP-DG(15:0/15:0) + Glycerol 3-phosphate => Cytidine monophosphate + PGP(15:0/15:0); enzyme: CDP-diacylglycerol--glycerol-3-phosphate 3-phosphatidyltransferase (PL D); EC 2.7.8.5
7. Water + PGP(15:0/15:0) => PG(15:0/15:0) + Phosphate; enzyme: Phosphatidylglycerophosphatase and protein-tyrosine phosphatase 1 (PTPMT1)
8. PG(15:0/15:0) + CDP-DG(22:0/22:0) => Cytidine monophosphate + CL(15:0/15:0/22:0/22:0); enzyme: Probable cardiolipin synthase (CMP-forming) (CLS)

## Linked pathways
Glycolysis via Dihydroxyacetone phosphate

## Proteins
Phosphatidate cytidylyltransferase (CdsA-RA, B6IDT4); BcDNA.GH07066 (mino, Q9Y137); 1-acyl-sn-glycerol-3-phosphate acyltransferase (Agpat1, Q9VYJ4); Glycerol-3-phosphate dehydrogenase [NAD(+)], cytoplasmic (Gpdh, Q9VML0); CDP-diacylglycerol--glycerol-3-phosphate 3-phosphatidyltransferase (PL D, Q9VE36); Phosphatidylglycerophosphatase and protein-tyrosine phosphatase 1 (PTPMT1, Q9VCI6); Probable cardiolipin synthase (CMP-forming) (CLS, Q9VBN4)

## Metabolites
CDP-DG(15:0/15:0); CDP-DG(22:0/22:0); CL(15:0/15:0/22:0/22:0); Coenzyme A; Cytidine monophosphate; Cytidine triphosphate; Dihydroxyacetone phosphate; Glycerol 3-phosphate; Hydrogen Ion; LPA(15:0/0:0); NAD; NADH; PA(15:0/15:0); PG(15:0/15:0); PGP(15:0/15:0); Pentadecanoyl-CoA; Phosphate; Pyrophosphate; Water

## References
PMID 21676256, PMID 22409430, PMID 21985965, PMID 10731132, PMID 12537568, PMID 12537572